ModelinRefCondition_dgdg181_c (bgoli/cbmpy-dev): Lipopolysaccharide Biosynthesis / Recycling
Organism: an organism or community that the file does not name
5 reactions.
The model file names no subsystems; reactions are grouped by the subsystem or pathway that their identifiers have in BiGG, VMH, KEGG or MetaCyc, so a group may be only a fragment of its pathway.

1. UDP-N-acetylglucosamine acyltransferase, EC 2.3.1.129
   (R)-3-Hydroxytetradecanoyl-[acyl-carrier protein] + UDP-N-acetyl-D-glucosamine <-> acyl carrier protein + UDP-3-O-(3-hydroxytetradecanoyl)-N-acetylglucosamine  (cytosol)

2. UDP-3-O-acetylglucosamine deacetylase, EC 3.5.1.108
   H2O + UDP-3-O-(3-hydroxytetradecanoyl)-N-acetylglucosamine -> Acetate + UDP-3-O-(3-hydroxytetradecanoyl)-D-glucosamine  (cytosol)

3. UDP-3-O-(3-hydroxymyristoyl)glucosamine acyltransferase, EC 2.3.1.191
   (R)-3-Hydroxytetradecanoyl-[acyl-carrier protein] + UDP-3-O-(3-hydroxytetradecanoyl)-D-glucosamine -> H+ + acyl carrier protein + UDP-2,3-bis(3-hydroxytetradecanoyl)glucosamine  (cytosol)

4. UDP-sugar hydrolase, EC 3.6.1.54
   H2O + UDP-2,3-bis(3-hydroxytetradecanoyl)glucosamine -> 2 H+ + 2,3-Bis(3-hydroxytetradecanoyl)-beta-D-glucosaminyl 1-phosphate + UMP  (cytosol)

5. Lipid A disaccaride synthase, EC 2.4.1.182
   2,3-Bis(3-hydroxytetradecanoyl)-beta-D-glucosaminyl 1-phosphate + UDP-2,3-bis(3-hydroxytetradecanoyl)glucosamine -> H+ + UDP + Lipid A Disaccharide  (cytosol)